Galactose metabolism in Porphyromonas gingivalis W83
Subsystem of AGORA2 Porphyromonas gingivalis W83, a genome-scale metabolic model of Porphyromonas gingivalis W83, version 2.01. It holds 4 reactions and 4 genes.
Reactions are grouped by the subsystem they have in other AGORA2 strains.

reaction | equation | compartment | EC | gene rule | PMID
GALU: UTP-Glucose-1-Phosphate Uridylyltransferase | D-Glucose 1-phosphate + H+ + UTP <-> Diphosphate + UDPglucose | cytoplasm | 2.7.7.9 | - | -
UDPG4E: UDPglucose 4-Epimerase | UDPglucose <-> UDP-D-galactose(2-) | cytoplasm | 5.1.3.2 | 242619.13.peg.342 | -
LACZ: b-galactosidase | H2O + Lactose -> D-Galactose + D-glucose | cytoplasm | 3.2.1.23 | 242619.13.peg.881 or 242619.13.peg.648 | -
GALK: Galactokinase | ATP + D-Galactose -> ADP + D-galactopyranose 1-phosphate + H+ | cytoplasm | 2.7.1.6 | 242619.13.peg.1614 | -